One subsystem of SRR9219827.asm1 (Gibbons-Lab/2021_microbiome_course_data), a genome-scale metabolic model of an organism or community that the file does not name: 43 reactions and 24 genes.
The model file names no subsystems; reactions are grouped by the subsystem or pathway that their identifiers have in BiGG, VMH, KEGG or MetaCyc, so a group may be only a fragment of its pathway.

1. 2-Acetolactate methylmutase
   (S)-2-Acetolactate -> 2-Oxo-3-hydroxyisovalerate  (cytosol)
   Genes: k141_25_9

2. (R)-2,3-Dihydroxy-3-methylbutanoate:NADP+ oxidoreductase
   (R)-2,3-Dihydroxy-3-methylbutanoate + NADP+ <-> 2-Oxo-3-hydroxyisovalerate + H+ + NADPH  (cytosol)
   Genes: k141_25_9

3. 2 methylbutanal dehydrogenase acid forming
   2 methylbutyraldehyde + H2O + NAD+ <-> 2 methyl butanoic acid + 2 H+ + NADH  (cytosol)

4. Acetolactate synthase, EC 2.2.1.6
   (S)-2-Acetolactate + Thiamine diphosphate <-> Hydroxy ethyl Thiamin diphosphate + Pyruvate  (cytosol)

5. O3-Acetyl-L-serine acetate-lyase (adding hydrogen sulfide)
   O-Acetyl-L-serine + Reduced thioredoxin + Thiosulfate -> Acetate + L-Cysteine + Sulfite + Oxidized thioredoxin + H+  (cytosol)
   Genes: k141_29_17

6. Aspartate transaminase
   2-Oxoglutarate + L-Cysteine -> L-Glutamate + Mercaptopyruvate  (cytosol)
   Genes: k141_33_182

7. Acetyldiaminopimelate transaminase
   2-Oxoglutarate + N6 Acetyl LL 2 6 diaminoheptanedioate + H+ <-> N Acetyl L 2 amino 6 oxopimelate + L-Glutamate  (cytosol)

8. Aminopeptidase
   Ala L glu L + H2O <-> L-Alanine + L-Glutamate  (cytosol)
   Genes: k141_23_118

9. L-alanine dehydrogenase, EC 1.4.1.1
   L-Alanine + H2O + NAD+ -> H+ + NADH + Ammonium + Pyruvate  (cytosol)
   Genes: k141_29_292

10. Aminopeptidase
   Ala L asp L + H2O <-> L-Alanine + L-Aspartate  (cytosol)
   Genes: k141_23_118

11. Aminopeptidase
   H2O + H+ + Met L ala L C8H16N2O3S <-> L-Alanine + L-Methionine  (cytosol)
   Genes: k141_23_118

12. Aminopeptidase
   Gly asp L + H2O <-> L-Aspartate + Glycine  (cytosol)
   Genes: k141_23_118

13. Argininosuccinate synthase, reversible
   L-Aspartate + ATP + L-Citrulline -> AMP + N(omega)-(L-Arginino)succinate + Diphosphate + H+  (cytosol)
   Genes: k141_14_128

14. Aminopeptidase
   Gly asn L + H2O <-> L-Asparagine + Glycine  (cytosol)
   Genes: k141_23_118

15. Aminopeptidase
   Gly glu L + H2O <-> L-Glutamate + Glycine  (cytosol)
   Genes: k141_23_118

16. Ornithine transacetylase, EC 2.3.1.35
   N2-Acetyl-L-ornithine + L-Glutamate <-> N-Acetyl-L-glutamate + Ornithine  (cytosol)
   Genes: k141_14_133

17. Ornithine carbamoyltransferase
   Carbamoyl phosphate + Ornithine <-> L-Citrulline + H+ + Phosphate  (cytosol)
   Genes: k141_14_130

18. Aminopeptidase
   Gly pro L C7H12N2O3 + H2O -> Glycine + H+ + L-Proline  (cytosol)
   Genes: k141_23_118

19. Aminopeptidase
   H2O + Proline-histidine-glutamine tripeptide -> L-Glutamate + L-Histidine + L-Proline  (cytosol)
   Genes: k141_23_118

20. Aminopeptidase
   H2O + Serine-glutamine-glycine tripeptide -> L-Glutamate + Glycine + L-Serine  (cytosol)
   Genes: k141_23_118

21. Carbamoyl-phosphate synthase (glutamine-hydrolysing)
   2 ATP + L-Glutamine + H2O + Bicarbonate -> 2 ADP + Carbamoyl phosphate + L-Glutamate + 2 H+ + Phosphate  (cytosol)
   Genes: k141_29_80 and k141_29_81

22. Chorismate synthase
   5-O-(1-Carboxyvinyl)-3-phosphoshikimate -> Chorismate + Phosphate  (cytosol)
   Genes: k141_29_271

23. Cystathionine gamma-lyase
   O-Acetyl-L-serine + L-Homocysteine -> Acetate + L-Cystathionine + H+  (cytosol)
   Genes: k141_29_18

24. 3-dehydroquinate synthase
   2-Dehydro-3-deoxy-D-arabino-heptonate 7-phosphate -> 3-Dehydroquinate + Phosphate  (cytosol)
   Genes: k141_29_272

25. Homoserine kinase
   ATP + L-Homoserine -> ADP + O-Phospho-L-homoserine + H+  (cytosol)
   Genes: k141_32_92

26. 3-isopropylmalate dehydrogenase
   3-Carboxy-2-hydroxy-4-methylpentanoate + NAD+ -> (2S)-2-isopropyl-3-oxosuccinate + H+ + NADH  (cytosol)
   Genes: k141_19_48

27. (2S)-2-isopropyl-3-oxosuccinate decarboxylation (spontaneous)
   (2S)-2-isopropyl-3-oxosuccinate + H+ -> 4-Methyl-2-oxopentanoate + CO2  (cytosol)

28. LL-diaminopimelate aminotransferase, EC 2.6.1.83
   LL-2,6-Diaminoheptanedioate + 2-Oxoglutarate -> L-Glutamate + H2O + H+ + 2,3,4,5-Tetrahydrodipicolinate  (cytosol)
   Genes: k141_29_40

29. L-Histidinol NAD oxidoreductase
   L-Histidinol + NAD+ -> H+ + L-Histidinal + NADH  (cytosol)
   Genes: k141_23_163

30. L-Histidinal NAD oxidoreductase
   H2O + L-Histidinal + NAD+ -> 2 H+ + L-Histidine + NADH  (cytosol)
   Genes: k141_23_163

31. 5-methyltetrahydropteroyltriglutamate methyltransferase
   S-Adenosyl-L-homocysteine + H+ + 5 Methyltetrahydropteroyltri L glutamate C25H36N8O12 <-> S-Adenosyl-L-methionine + Tetrahydropteroyltri L glutamate C24H34N8O12  (cytosol)
   Genes: k141_29_329

32. Pyridoxal-5-phosphate synthase
   Glyceraldehyde 3-phosphate + L-Glutamine + Alpha-D-Ribose 5-phosphate -> L-Glutamate + 3 H2O + H+ + Phosphate + Pyridoxal 5'-phosphate  (cytosol)
   Genes: k141_32_100 and k141_32_101

33. Pyridoxal-5-phosphate synthase
   Glyceraldehyde 3-phosphate + L-Glutamine + D-Ribulose 5-phosphate -> L-Glutamate + 3 H2O + H+ + Phosphate + Pyridoxal 5'-phosphate  (cytosol)
   Genes: k141_32_100 and k141_32_101

34. Phosphoribosyl-ATP pyrophosphatase
   H2O + 1-(5-Phosphoribosyl)-ATP -> Diphosphate + 1-(5-Phosphoribosyl)-AMP + H+  (cytosol)
   Genes: k141_14_79

35. 2 oxobutanoyl coa phosphotransacetylation
   2-Methylbutanoyl-CoA + Phosphate -> 2 methylbutanoyl p + CoA  (cytosol)
   Genes: k141_29_253

36. 2 methylbutanoyl p acyl kinase
   2 methylbutanoyl p + ADP -> 2 methyl butanoic acid + ATP  (cytosol)
   Genes: k141_29_254

37. Isovaleryl coa phosphotransacetylation
   Isovaleryl-CoA + Phosphate -> CoA + Isovaleryl phosphate  (cytosol)
   Genes: k141_29_253

38. Isovaleryl p acyl kinase
   ADP + Isovaleryl phosphate -> 3 methylbutanoic acid + ATP  (cytosol)
   Genes: k141_29_254

39. Isobutyryl phosphotransacetylase
   Isobutyryl-CoA + Phosphate -> CoA + Isobutyryl phosphate  (cytosol)
   Genes: k141_29_253

40. Isobutyryl p acyl kinase
   ADP + Isobutyryl phosphate -> 2 methylpropanoic acid + ATP  (cytosol)
   Genes: k141_29_254

41. 2 methylpropanoic acid transport H symport
   2 methylpropanoic acid [cytosol] + H+ [cytosol] <-> 2 methylpropanoic acid [extracellular space] + H+ [extracellular space]

42. Phospho-threonine phosphatase
   H2O + L-Threonine O-3-phosphate <-> Phosphate + L-Threonine  (cytosol)
   Genes: k141_25_42

43. Phenylpyruvate oxidation chemical
   O2 + Phenylpyruvate -> Benzaldehyde + H+ + Oxalate  (cytosol)

Genes: k141_25_9, k141_29_254, k141_29_17, k141_29_292, k141_23_118, k141_14_128, k141_33_182, k141_29_80, k141_29_81, k141_29_271, k141_29_18, k141_29_272, k141_32_92, k141_19_48, k141_29_40, k141_23_163, k141_29_329, k141_14_130, k141_14_133, k141_32_100, k141_32_101, k141_14_79, k141_29_253, k141_25_42

Subsystem: Amino Acid Metabolism